Reactions with no subsystem in an organism or community that the file does not name (part 52 of 112)
Subsystem of pcSecKmarx (edkerk/pcSecYeastSpecies), a genome-scale metabolic model of an organism or community that the file does not name. It holds 17112 reactions and 738 genes.

- 1-phosphatidyl-1D-myo-inositol[endoplasmic reticulum] + G10610[endoplasmic reticulum] -> G00143[endoplasmic reticulum] + G10619[endoplasmic reticulum]. 1-phosphatidyl-1D-myo-inositol[r]+G10610[r]<=>G00143[r]+G10619[r], encoded by KLMA_30461.
- G00143[endoplasmic reticulum] + G10619[endoplasmic reticulum] -> 1-phosphatidyl-1D-myo-inositol[endoplasmic reticulum] + G10610[endoplasmic reticulum]. 1-phosphatidyl-1D-myo-inositol[r]+G10610[r]<=>G00143[r]+G10619[r], encoded by KLMA_30461.
- 3-hydroxyglutaryl-[acp] methyl ester -> H2O + enoylglutaryl-[acp] methyl ester in the cytoplasm. 3-hydroxyglutaryl-[acp] methyl ester[c]<=>enoylglutaryl-[acp] methyl ester[c]+H2O[c], encoded by KLMA_40526.
- H2O + enoylglutaryl-[acp] methyl ester -> 3-hydroxyglutaryl-[acp] methyl ester in the cytoplasm. 3-hydroxyglutaryl-[acp] methyl ester[c]<=>enoylglutaryl-[acp] methyl ester[c]+H2O[c], encoded by KLMA_40526.
- 3-hydroxypimeloyl-[acp] methyl ester -> H2O + enoylpimeloyl-[acp] methyl ester in the cytoplasm. 3-hydroxypimeloyl-[acp] methyl ester[c]<=>enoylpimeloyl-[acp] methyl ester[c]+H2O[c], encoded by KLMA_40526.
- H2O + enoylpimeloyl-[acp] methyl ester -> 3-hydroxypimeloyl-[acp] methyl ester in the cytoplasm. 3-hydroxypimeloyl-[acp] methyl ester[c]<=>enoylpimeloyl-[acp] methyl ester[c]+H2O[c], encoded by KLMA_40526.
- apoprotein + lipoyl-AMP -> H+ + AMP + protein N6-(lipoyl)lysine in the cytoplasm. apoprotein[c]+lipoyl-AMP[c]<=>AMP[c]+protein N6-(lipoyl)lysine[c], encoded by KLMA_50095.
- H+ + AMP + protein N6-(lipoyl)lysine -> apoprotein + lipoyl-AMP in the cytoplasm. apoprotein[c]+lipoyl-AMP[c]<=>AMP[c]+protein N6-(lipoyl)lysine[c], encoded by KLMA_50095.
- NAD + retinol -> H+ + NADH + retinal in the cytoplasm. retinol:NAD+ oxidoreductase, encoded by KLMA_40102.
- H+ + NADH + retinal -> NAD + retinol in the cytoplasm. retinol:NAD+ oxidoreductase, encoded by KLMA_40102.
- NAD + retinol -> H+ + NADH + retinal in the cytoplasm. retinol:NAD+ oxidoreductase, encoded by KLMA_40220.
- H+ + NADH + retinal -> NAD + retinol in the cytoplasm. retinol:NAD+ oxidoreductase, encoded by KLMA_40220.
- NAD + retinol -> H+ + NADH + retinal in the cytoplasm. retinol:NAD+ oxidoreductase, encoded by KLMA_80306.
- H+ + NADH + retinal -> NAD + retinol in the cytoplasm. retinol:NAD+ oxidoreductase, encoded by KLMA_80306.
- NAD + retinol -> H+ + NADH + retinal in the cytoplasm. retinol:NAD+ oxidoreductase, encoded by KLMA_20158.
- H+ + NADH + retinal -> NAD + retinol in the cytoplasm. retinol:NAD+ oxidoreductase, encoded by KLMA_20158.
- NAD + retinol -> H+ + NADH + retinal in the cytoplasm. retinol:NAD+ oxidoreductase, encoded by KLMA_20005.
- H+ + NADH + retinal -> NAD + retinol in the cytoplasm. retinol:NAD+ oxidoreductase, encoded by KLMA_20005.
- NAD + retinol -> H+ + NADH + retinal in the cytoplasm. retinol:NAD+ oxidoreductase, encoded by KLMA_50315.
- H+ + NADH + retinal -> NAD + retinol in the cytoplasm. retinol:NAD+ oxidoreductase, encoded by KLMA_50315.
- NAD + retinol -> H+ + NADH + retinal in the cytoplasm. retinol:NAD+ oxidoreductase, encoded by KLMA_40624.
- H+ + NADH + retinal -> NAD + retinol in the cytoplasm. retinol:NAD+ oxidoreductase, encoded by KLMA_40624.
- H+ + NADH + menaquinone -> NAD + menaquinol in the mitochondrion. H+[m]+menaquinone[m]+NADH[m]<=>menaquinol[m]+NAD[m], encoded by KLMA_10429.
- NAD + menaquinol -> H+ + NADH + menaquinone in the mitochondrion. H+[m]+menaquinone[m]+NADH[m]<=>menaquinol[m]+NAD[m], encoded by KLMA_10429.
- H+ + NADH + menaquinone -> NAD + menaquinol in the mitochondrion. H+[m]+menaquinone[m]+NADH[m]<=>menaquinol[m]+NAD[m], encoded by KLMA_10695.
- NAD + menaquinol -> H+ + NADH + menaquinone in the mitochondrion. H+[m]+menaquinone[m]+NADH[m]<=>menaquinol[m]+NAD[m], encoded by KLMA_10695.
- H+ + NADH + menaquinone -> NAD + menaquinol in the mitochondrion. H+[m]+menaquinone[m]+NADH[m]<=>menaquinol[m]+NAD[m], encoded by KLMA_10279.
- NAD + menaquinol -> H+ + NADH + menaquinone in the mitochondrion. H+[m]+menaquinone[m]+NADH[m]<=>menaquinol[m]+NAD[m], encoded by KLMA_10279.
- H+ + NADH + phylloquinone -> NAD + phylloquinol in the mitochondrion. H+[m]+NADH[m]+phylloquinone[m]<=>NAD[m]+phylloquinol[m], encoded by KLMA_10429.
- NAD + phylloquinol -> H+ + NADH + phylloquinone in the mitochondrion. H+[m]+NADH[m]+phylloquinone[m]<=>NAD[m]+phylloquinol[m], encoded by KLMA_10429.
- H+ + NADH + phylloquinone -> NAD + phylloquinol in the mitochondrion. H+[m]+NADH[m]+phylloquinone[m]<=>NAD[m]+phylloquinol[m], encoded by KLMA_10695.
- NAD + phylloquinol -> H+ + NADH + phylloquinone in the mitochondrion. H+[m]+NADH[m]+phylloquinone[m]<=>NAD[m]+phylloquinol[m], encoded by KLMA_10695.
- H+ + NADH + phylloquinone -> NAD + phylloquinol in the mitochondrion. H+[m]+NADH[m]+phylloquinone[m]<=>NAD[m]+phylloquinol[m], encoded by KLMA_10279.
- NAD + phylloquinol -> H+ + NADH + phylloquinone in the mitochondrion. H+[m]+NADH[m]+phylloquinone[m]<=>NAD[m]+phylloquinol[m], encoded by KLMA_10279.
- diphosphate + tRNA containing 6-isopentenyladenosine -> prenyl diphosphate + tRNA in the mitochondrion. delta2-isopentenyl-diphosphate:tRNA isopentenyltransferase, encoded by KLMA_40426.
- prenyl diphosphate + tRNA -> diphosphate + tRNA containing 6-isopentenyladenosine in the mitochondrion. delta2-isopentenyl-diphosphate:tRNA isopentenyltransferase, encoded by KLMA_40426.
- H2O + cis-2-methyl-5-isopropylhexa-2,5-dienoyl-CoA -> 3-hydroxy-2,6-dimethyl-5-methylene-heptanoyl-CoA in the cytoplasm. cis-2-methyl-5-isopropylhexa-2,5-dienoyl-CoA[c]+H2O[c]<=>3-hydroxy-2,6-dimethyl-5-methylene-heptanoyl-CoA[c], encoded by KLMA_70426.
- 3-hydroxy-2,6-dimethyl-5-methylene-heptanoyl-CoA -> H2O + cis-2-methyl-5-isopropylhexa-2,5-dienoyl-CoA in the cytoplasm. cis-2-methyl-5-isopropylhexa-2,5-dienoyl-CoA[c]+H2O[c]<=>3-hydroxy-2,6-dimethyl-5-methylene-heptanoyl-CoA[c], encoded by KLMA_70426.
- 3-hydroxy-2,6-dimethyl-5-methylene-heptanoyl-CoA -> H2O + trans-2-methyl-5-isopropylhexa-2,5-dienoyl-CoA in the cytoplasm. H2O[c]+trans-2-methyl-5-isopropylhexa-2,5-dienoyl-CoA[c]<=>3-hydroxy-2,6-dimethyl-5-methylene-heptanoyl-CoA[c], encoded by KLMA_70426.
- H2O + trans-2-methyl-5-isopropylhexa-2,5-dienoyl-CoA -> 3-hydroxy-2,6-dimethyl-5-methylene-heptanoyl-CoA in the cytoplasm. H2O[c]+trans-2-methyl-5-isopropylhexa-2,5-dienoyl-CoA[c]<=>3-hydroxy-2,6-dimethyl-5-methylene-heptanoyl-CoA[c], encoded by KLMA_70426.
- H2O + (2E)-5-methylhexa-2,4-dienoyl-CoA -> 3-hydroxy-5-methylhex-4-enoyl-CoA in the cytoplasm. 3-hydroxy-5-methylhex-4-enoyl-CoA hydro-lyase, encoded by KLMA_70426.
- 3-hydroxy-5-methylhex-4-enoyl-CoA -> H2O + (2E)-5-methylhexa-2,4-dienoyl-CoA in the cytoplasm. 3-hydroxy-5-methylhex-4-enoyl-CoA hydro-lyase, encoded by KLMA_70426.
- NAD + 3-hydroxy-5-methylhex-4-enoyl-CoA -> H+ + NADH + 5-methyl-3-oxo-4-hexenoyl-CoA in the cytoplasm. 3-hydroxy-5-methylhex-4-enoyl-CoA:NAD+ oxidoreductase, encoded by KLMA_70426.
- H+ + NADH + 5-methyl-3-oxo-4-hexenoyl-CoA -> NAD + 3-hydroxy-5-methylhex-4-enoyl-CoA in the cytoplasm. 3-hydroxy-5-methylhex-4-enoyl-CoA:NAD+ oxidoreductase, encoded by KLMA_70426.
- NAD + 3-hydroxy-5-methylhex-4-enoyl-CoA -> H+ + NADH + 5-methyl-3-oxo-4-hexenoyl-CoA in the cytoplasm. 3-hydroxy-5-methylhex-4-enoyl-CoA:NAD+ oxidoreductase, encoded by KLMA_30357.
- H+ + NADH + 5-methyl-3-oxo-4-hexenoyl-CoA -> NAD + 3-hydroxy-5-methylhex-4-enoyl-CoA in the cytoplasm. 3-hydroxy-5-methylhex-4-enoyl-CoA:NAD+ oxidoreductase, encoded by KLMA_30357.
- H+ + H2O + benzamide -> ammonium + benzoate in the cytoplasm. Acylamide aminohydrolase, encoded by KLMA_50328.
- ammonium + benzoate -> H+ + H2O + benzamide in the cytoplasm. Acylamide aminohydrolase, encoded by KLMA_50328.
- H+ + H2O + benzamide -> ammonium + benzoate in the cytoplasm. Acylamide aminohydrolase, encoded by KLMA_20827.
- ammonium + benzoate -> H+ + H2O + benzamide in the cytoplasm. Acylamide aminohydrolase, encoded by KLMA_20827.
- H+ + H2O + benzamide -> ammonium + benzoate in the cytoplasm. Acylamide aminohydrolase, encoded by KLMA_20834.
- ammonium + benzoate -> H+ + H2O + benzamide in the cytoplasm. Acylamide aminohydrolase, encoded by KLMA_20834.
- H+ + H2O + benzamide -> ammonium + benzoate in the cytoplasm. Acylamide aminohydrolase, encoded by KLMA_80318.
- ammonium + benzoate -> H+ + H2O + benzamide in the cytoplasm. Acylamide aminohydrolase, encoded by KLMA_80318.
- H2O + 4-fluoromuconolactone -> 2-maleylacetate + hydrofluoric acid in the cytoplasm. 4-fluoromuconolactone lactonohydrolase, encoded by KLMA_20377.
- 2-maleylacetate + hydrofluoric acid -> H2O + 4-fluoromuconolactone in the cytoplasm. 4-fluoromuconolactone lactonohydrolase, encoded by KLMA_20377.
- 2-maleylacetate + hydrofluoric acid -> H2O + 5-fluoromuconolactone in the cytoplasm. 5-fluoromuconolactone lactonohydrolase, encoded by KLMA_20377.
- H2O + 5-fluoromuconolactone -> 2-maleylacetate + hydrofluoric acid in the cytoplasm. 5-fluoromuconolactone lactonohydrolase, encoded by KLMA_20377.
- 2-maleylacetate -> H2O + cis-4-carboxymethylenebut-2-en-4-olide in the cytoplasm. 4-Carboxymethylenebut-2-en-4-olide lactonohydrolase, encoded by KLMA_20377.
- H2O + cis-4-carboxymethylenebut-2-en-4-olide -> 2-maleylacetate in the cytoplasm. 4-Carboxymethylenebut-2-en-4-olide lactonohydrolase, encoded by KLMA_20377.
- 2-maleylacetate -> H2O + trans-4-carboxymethylenebut-2-en-4-olide in the cytoplasm. 4-carboxymethylenebut-2-en-4-olide lactonohydrolase, encoded by KLMA_20377.
- H2O + trans-4-carboxymethylenebut-2-en-4-olide -> 2-maleylacetate in the cytoplasm. 4-carboxymethylenebut-2-en-4-olide lactonohydrolase, encoded by KLMA_20377.
- NAD + (hydroxymethylphenyl)succinyl-CoA -> H+ + NADH + benzoylsuccinyl-CoA in the cytoplasm. (3S)-3-Hydroxyacyl-CoA:NAD+ oxidoreductase, encoded by KLMA_70426.
- H+ + NADH + benzoylsuccinyl-CoA -> NAD + (hydroxymethylphenyl)succinyl-CoA in the cytoplasm. (3S)-3-Hydroxyacyl-CoA:NAD+ oxidoreductase, encoded by KLMA_70426.
- NAD + (hydroxymethylphenyl)succinyl-CoA -> H+ + NADH + benzoylsuccinyl-CoA in the cytoplasm. (3S)-3-Hydroxyacyl-CoA:NAD+ oxidoreductase, encoded by KLMA_30357.
- H+ + NADH + benzoylsuccinyl-CoA -> NAD + (hydroxymethylphenyl)succinyl-CoA in the cytoplasm. (3S)-3-Hydroxyacyl-CoA:NAD+ oxidoreductase, encoded by KLMA_30357.
- ammonium + acrylic acid -> H+ + H2O + acrylamide in the cytoplasm. acrylic acid[c]+ammonium[c]<=>acrylamide[c]+H2O[c]+H+[c], encoded by KLMA_50328.
- H+ + H2O + acrylamide -> ammonium + acrylic acid in the cytoplasm. acrylic acid[c]+ammonium[c]<=>acrylamide[c]+H2O[c]+H+[c], encoded by KLMA_50328.
- ammonium + acrylic acid -> H+ + H2O + acrylamide in the cytoplasm. acrylic acid[c]+ammonium[c]<=>acrylamide[c]+H2O[c]+H+[c], encoded by KLMA_20827.
- H+ + H2O + acrylamide -> ammonium + acrylic acid in the cytoplasm. acrylic acid[c]+ammonium[c]<=>acrylamide[c]+H2O[c]+H+[c], encoded by KLMA_20827.
- ammonium + acrylic acid -> H+ + H2O + acrylamide in the cytoplasm. acrylic acid[c]+ammonium[c]<=>acrylamide[c]+H2O[c]+H+[c], encoded by KLMA_20834.
- H+ + H2O + acrylamide -> ammonium + acrylic acid in the cytoplasm. acrylic acid[c]+ammonium[c]<=>acrylamide[c]+H2O[c]+H+[c], encoded by KLMA_20834.
- ammonium + acrylic acid -> H+ + H2O + acrylamide in the cytoplasm. acrylic acid[c]+ammonium[c]<=>acrylamide[c]+H2O[c]+H+[c], encoded by KLMA_80318.
- H+ + H2O + acrylamide -> ammonium + acrylic acid in the cytoplasm. acrylic acid[c]+ammonium[c]<=>acrylamide[c]+H2O[c]+H+[c], encoded by KLMA_80318.
- NAD + (3S)-3-hydroxyadipyl-CoA -> H+ + NADH + 3-oxoadipyl-CoA in the cytoplasm. (S)-3-hydroxyacyl-CoA:NAD+ oxidoreductase, encoded by KLMA_70426.
- H+ + NADH + 3-oxoadipyl-CoA -> NAD + (3S)-3-hydroxyadipyl-CoA in the cytoplasm. (S)-3-hydroxyacyl-CoA:NAD+ oxidoreductase, encoded by KLMA_70426.
- NAD + (3S)-3-hydroxyadipyl-CoA -> H+ + NADH + 3-oxoadipyl-CoA in the cytoplasm. (S)-3-hydroxyacyl-CoA:NAD+ oxidoreductase, encoded by KLMA_30357.
- H+ + NADH + 3-oxoadipyl-CoA -> NAD + (3S)-3-hydroxyadipyl-CoA in the cytoplasm. (S)-3-hydroxyacyl-CoA:NAD+ oxidoreductase, encoded by KLMA_30357.
- (3S)-3-hydroxyadipyl-CoA -> H2O + 5-carboxy-2-pentenoyl-CoA in the cytoplasm. (3S)-3-hydroxyacyl-CoA hydro-lyase, encoded by KLMA_70426.
- H2O + 5-carboxy-2-pentenoyl-CoA -> (3S)-3-hydroxyadipyl-CoA in the cytoplasm. (3S)-3-hydroxyacyl-CoA hydro-lyase, encoded by KLMA_70426.
- H2O + NAD + 1-naphthaldehyde -> H+ + NADH + 1-naphthoic acid in the cytoplasm. 1-naphthaldehyde[c]+H2O[c]+NAD[c]<=>1-naphthoic acid[c]+H+[c]+NADH[c], encoded by KLMA_30421.
- H+ + NADH + 1-naphthoic acid -> H2O + NAD + 1-naphthaldehyde in the cytoplasm. 1-naphthaldehyde[c]+H2O[c]+NAD[c]<=>1-naphthoic acid[c]+H+[c]+NADH[c], encoded by KLMA_30421.
- H2O + NAD + 2-naphthaldehyde -> H+ + NADH + 2-naphthoic acid in the cytoplasm. 2-naphthaldehyde[c]+H2O[c]+NAD[c]<=>2-naphthoic acid[c]+H+[c]+NADH[c], encoded by KLMA_30421.
- H+ + NADH + 2-naphthoic acid -> H2O + NAD + 2-naphthaldehyde in the cytoplasm. 2-naphthaldehyde[c]+H2O[c]+NAD[c]<=>2-naphthoic acid[c]+H+[c]+NADH[c], encoded by KLMA_30421.
- ATP + 5-fluorouridine -> H+ + ADP + 5-fluorouridine monophosphate in the cytoplasm. ATP:5-fluorouridine 5'-phosphotransferase, encoded by KLMA_50229.
- H+ + ADP + 5-fluorouridine monophosphate -> ATP + 5-fluorouridine in the cytoplasm. ATP:5-fluorouridine 5'-phosphotransferase, encoded by KLMA_50229.
- ATP + 5-fluorouridine -> H+ + ADP + 5-fluorouridine monophosphate in the cytoplasm. ATP:5-fluorouridine 5'-phosphotransferase, encoded by KLMA_60464.
- H+ + ADP + 5-fluorouridine monophosphate -> ATP + 5-fluorouridine in the cytoplasm. ATP:5-fluorouridine 5'-phosphotransferase, encoded by KLMA_60464.
- NAD + 3alpha,7alpha,26-trihydroxy-5beta-cholestane -> H+ + NADH + 3alpha,7alpha-dihydroxy-5beta-cholestan-26-al in the cytoplasm. 3alpha,7alpha,26-trihydroxy-5beta-cholestane[c]+NAD[c]<=>3alpha,7alpha-dihydroxy-5beta-cholestan-26-al[c]+H+[c]+NADH[c], encoded by KLMA_40102.
- H+ + NADH + 3alpha,7alpha-dihydroxy-5beta-cholestan-26-al -> NAD + 3alpha,7alpha,26-trihydroxy-5beta-cholestane in the cytoplasm. 3alpha,7alpha,26-trihydroxy-5beta-cholestane[c]+NAD[c]<=>3alpha,7alpha-dihydroxy-5beta-cholestan-26-al[c]+H+[c]+NADH[c], encoded by KLMA_40102.
- NAD + 3alpha,7alpha,26-trihydroxy-5beta-cholestane -> H+ + NADH + 3alpha,7alpha-dihydroxy-5beta-cholestan-26-al in the cytoplasm. 3alpha,7alpha,26-trihydroxy-5beta-cholestane[c]+NAD[c]<=>3alpha,7alpha-dihydroxy-5beta-cholestan-26-al[c]+H+[c]+NADH[c], encoded by KLMA_40220.
- H+ + NADH + 3alpha,7alpha-dihydroxy-5beta-cholestan-26-al -> NAD + 3alpha,7alpha,26-trihydroxy-5beta-cholestane in the cytoplasm. 3alpha,7alpha,26-trihydroxy-5beta-cholestane[c]+NAD[c]<=>3alpha,7alpha-dihydroxy-5beta-cholestan-26-al[c]+H+[c]+NADH[c], encoded by KLMA_40220.
- NAD + 3alpha,7alpha,26-trihydroxy-5beta-cholestane -> H+ + NADH + 3alpha,7alpha-dihydroxy-5beta-cholestan-26-al in the cytoplasm. 3alpha,7alpha,26-trihydroxy-5beta-cholestane[c]+NAD[c]<=>3alpha,7alpha-dihydroxy-5beta-cholestan-26-al[c]+H+[c]+NADH[c], encoded by KLMA_80306.
- H+ + NADH + 3alpha,7alpha-dihydroxy-5beta-cholestan-26-al -> NAD + 3alpha,7alpha,26-trihydroxy-5beta-cholestane in the cytoplasm. 3alpha,7alpha,26-trihydroxy-5beta-cholestane[c]+NAD[c]<=>3alpha,7alpha-dihydroxy-5beta-cholestan-26-al[c]+H+[c]+NADH[c], encoded by KLMA_80306.
- NAD + 3alpha,7alpha,26-trihydroxy-5beta-cholestane -> H+ + NADH + 3alpha,7alpha-dihydroxy-5beta-cholestan-26-al in the cytoplasm. 3alpha,7alpha,26-trihydroxy-5beta-cholestane[c]+NAD[c]<=>3alpha,7alpha-dihydroxy-5beta-cholestan-26-al[c]+H+[c]+NADH[c], encoded by KLMA_20158.
- H+ + NADH + 3alpha,7alpha-dihydroxy-5beta-cholestan-26-al -> NAD + 3alpha,7alpha,26-trihydroxy-5beta-cholestane in the cytoplasm. 3alpha,7alpha,26-trihydroxy-5beta-cholestane[c]+NAD[c]<=>3alpha,7alpha-dihydroxy-5beta-cholestan-26-al[c]+H+[c]+NADH[c], encoded by KLMA_20158.
- NAD + 3alpha,7alpha,26-trihydroxy-5beta-cholestane -> H+ + NADH + 3alpha,7alpha-dihydroxy-5beta-cholestan-26-al in the cytoplasm. 3alpha,7alpha,26-trihydroxy-5beta-cholestane[c]+NAD[c]<=>3alpha,7alpha-dihydroxy-5beta-cholestan-26-al[c]+H+[c]+NADH[c], encoded by KLMA_20005.
- H+ + NADH + 3alpha,7alpha-dihydroxy-5beta-cholestan-26-al -> NAD + 3alpha,7alpha,26-trihydroxy-5beta-cholestane in the cytoplasm. 3alpha,7alpha,26-trihydroxy-5beta-cholestane[c]+NAD[c]<=>3alpha,7alpha-dihydroxy-5beta-cholestan-26-al[c]+H+[c]+NADH[c], encoded by KLMA_20005.
- NAD + 3alpha,7alpha,26-trihydroxy-5beta-cholestane -> H+ + NADH + 3alpha,7alpha-dihydroxy-5beta-cholestan-26-al in the cytoplasm. 3alpha,7alpha,26-trihydroxy-5beta-cholestane[c]+NAD[c]<=>3alpha,7alpha-dihydroxy-5beta-cholestan-26-al[c]+H+[c]+NADH[c], encoded by KLMA_50315.
- H+ + NADH + 3alpha,7alpha-dihydroxy-5beta-cholestan-26-al -> NAD + 3alpha,7alpha,26-trihydroxy-5beta-cholestane in the cytoplasm. 3alpha,7alpha,26-trihydroxy-5beta-cholestane[c]+NAD[c]<=>3alpha,7alpha-dihydroxy-5beta-cholestan-26-al[c]+H+[c]+NADH[c], encoded by KLMA_50315.
- NAD + 3alpha,7alpha,26-trihydroxy-5beta-cholestane -> H+ + NADH + 3alpha,7alpha-dihydroxy-5beta-cholestan-26-al in the cytoplasm. 3alpha,7alpha,26-trihydroxy-5beta-cholestane[c]+NAD[c]<=>3alpha,7alpha-dihydroxy-5beta-cholestan-26-al[c]+H+[c]+NADH[c], encoded by KLMA_40624.
- H+ + NADH + 3alpha,7alpha-dihydroxy-5beta-cholestan-26-al -> NAD + 3alpha,7alpha,26-trihydroxy-5beta-cholestane in the cytoplasm. 3alpha,7alpha,26-trihydroxy-5beta-cholestane[c]+NAD[c]<=>3alpha,7alpha-dihydroxy-5beta-cholestan-26-al[c]+H+[c]+NADH[c], encoded by KLMA_40624.
- NAD + butanoic acid -> H+ + NADH + 2-butenoate in the cytoplasm. butanoate:NAD+ delta2-oxidoreductase, encoded by KLMA_10458.
- H+ + NADH + 2-butenoate -> NAD + butanoic acid in the cytoplasm. butanoate:NAD+ delta2-oxidoreductase, encoded by KLMA_10458.
- NAD + butanoic acid -> H+ + NADH + 2-butenoate in the cytoplasm. butanoate:NAD+ delta2-oxidoreductase, encoded by KLMA_10592.
- H+ + NADH + 2-butenoate -> NAD + butanoic acid in the cytoplasm. butanoate:NAD+ delta2-oxidoreductase, encoded by KLMA_10592.
- ATP + CoA + octanoate -> AMP + diphosphate + octanoyl-CoA in the cytoplasm. fatty-acid--CoA ligase (octanoate), encoded by KLMA_30088.
- AMP + diphosphate + octanoyl-CoA -> ATP + CoA + octanoate in the cytoplasm. fatty-acid--CoA ligase (octanoate), encoded by KLMA_30088.
- ATP + CoA + octanoate -> AMP + diphosphate + octanoyl-CoA in the cytoplasm. fatty-acid--CoA ligase (octanoate), encoded by KLMA_70312.
- AMP + diphosphate + octanoyl-CoA -> ATP + CoA + octanoate in the cytoplasm. fatty-acid--CoA ligase (octanoate), encoded by KLMA_70312.
- H2O + octanoyl-CoA -> H+ + CoA + octanoate in the cytoplasm. peroxisomal acyl-CoA thioesterase, encoded by KLMA_60086.
- H+ + NAD + 2 iron -> NADH + 2 Fe3+ in the cytoplasm. Fe2+:NAD+ oxidoreductase;, encoded by KLMA_70104.
- NADH + 2 Fe3+ -> H+ + NAD + 2 iron in the cytoplasm. Fe2+:NAD+ oxidoreductase;, encoded by KLMA_70104.
- H+ + NAD + 2 iron -> NADH + 2 Fe3+ in the cytoplasm. Fe2+:NAD+ oxidoreductase;, encoded by KLMA_60520.
- NADH + 2 Fe3+ -> H+ + NAD + 2 iron in the cytoplasm. Fe2+:NAD+ oxidoreductase;, encoded by KLMA_60520.
- H+ + NAD + 2 iron -> NADH + 2 Fe3+ in the cytoplasm. Fe2+:NAD+ oxidoreductase;, encoded by KLMA_50020.
- NADH + 2 Fe3+ -> H+ + NAD + 2 iron in the cytoplasm. Fe2+:NAD+ oxidoreductase;, encoded by KLMA_50020.
- H+ + NAD + 2 iron -> NADH + 2 Fe3+ in the cytoplasm. Fe2+:NAD+ oxidoreductase;, encoded by KLMA_70456.
- NADH + 2 Fe3+ -> H+ + NAD + 2 iron in the cytoplasm. Fe2+:NAD+ oxidoreductase;, encoded by KLMA_70456.
- H+ + NAD + 2 iron -> NADH + 2 Fe3+ in the cytoplasm. Fe2+:NAD+ oxidoreductase;, encoded by KLMA_20008.
- NADH + 2 Fe3+ -> H+ + NAD + 2 iron in the cytoplasm. Fe2+:NAD+ oxidoreductase;, encoded by KLMA_20008.
- H+ + NAD + 2 iron -> NADH + 2 Fe3+ in the cytoplasm. Fe2+:NAD+ oxidoreductase;, encoded by KLMA_60070.
- NADH + 2 Fe3+ -> H+ + NAD + 2 iron in the cytoplasm. Fe2+:NAD+ oxidoreductase;, encoded by KLMA_60070.
- KLMA 60075 folding -> r 0001 3 complex in the cytoplasm. r_0001_3_complex_formation, no gene assigned.
- KLMA 60219 folding -> r 0003 complex in the cytoplasm. r_0003_complex_formation, no gene assigned.
- KLMA 30602 folding -> r 0004 1 complex in the cytoplasm. r_0004_1_complex_formation, no gene assigned.
- KLMA 50533 folding -> r 0004 2 complex in the cytoplasm. r_0004_2_complex_formation, no gene assigned.
- KLMA 30719 folding -> r 0005 complex in the cytoplasm. r_0005_complex_formation, no gene assigned.
- KLMA 10462 folding -> r 0006 fwd complex in the cytoplasm. r_0006_fwd_complex_formation, no gene assigned.
- KLMA 10462 folding -> r 0006 rvs complex in the cytoplasm. r_0006_rvs_complex_formation, no gene assigned.
- KLMA 10742 folding -> r 0007 4 complex in the cytoplasm. r_0007_4_complex_formation, no gene assigned.
- KLMA 20672 folding -> r 0007 5 complex in the cytoplasm. r_0007_5_complex_formation, no gene assigned.
- KLMA 10742 folding -> r 0008 4 complex in the cytoplasm. r_0008_4_complex_formation, no gene assigned.
- KLMA 20672 folding -> r 0008 5 complex in the cytoplasm. r_0008_5_complex_formation, no gene assigned.
- KLMA 10742 folding -> r 0009 4 complex in the cytoplasm. r_0009_4_complex_formation, no gene assigned.
- KLMA 20672 folding -> r 0009 5 complex in the cytoplasm. r_0009_5_complex_formation, no gene assigned.
- KLMA 10742 folding -> r 0010 4 complex in the cytoplasm. r_0010_4_complex_formation, no gene assigned.
- KLMA 20672 folding -> r 0010 5 complex in the cytoplasm. r_0010_5_complex_formation, no gene assigned.
- KLMA 40102 folding -> r 0011 1 complex in the cytoplasm. r_0011_1_complex_formation, no gene assigned.
- KLMA 40220 folding -> r 0011 2 complex in the cytoplasm. r_0011_2_complex_formation, no gene assigned.
- KLMA 80306 folding -> r 0011 3 complex in the cytoplasm. r_0011_3_complex_formation, no gene assigned.
- KLMA 80339 folding -> r 0011 5 complex in the cytoplasm. r_0011_5_complex_formation, no gene assigned.
- KLMA 60425 folding -> r 0011 6 complex in the cytoplasm. r_0011_6_complex_formation, no gene assigned.
- KLMA 40102 folding -> r 0012 1 complex in the cytoplasm. r_0012_1_complex_formation, no gene assigned.
- KLMA 40220 folding -> r 0012 2 complex in the cytoplasm. r_0012_2_complex_formation, no gene assigned.
- KLMA 80306 folding -> r 0012 3 complex in the cytoplasm. r_0012_3_complex_formation, no gene assigned.
- KLMA 80339 folding -> r 0012 5 complex in the cytoplasm. r_0012_5_complex_formation, no gene assigned.
- KLMA 60425 folding -> r 0012 6 complex in the cytoplasm. r_0012_6_complex_formation, no gene assigned.
- KLMA 40102 folding -> r 0013 1 complex in the cytoplasm. r_0013_1_complex_formation, no gene assigned.
- KLMA 40220 folding -> r 0013 2 complex in the cytoplasm. r_0013_2_complex_formation, no gene assigned.
- KLMA 80306 folding -> r 0013 3 complex in the cytoplasm. r_0013_3_complex_formation, no gene assigned.
- KLMA 50315 folding -> r 0013 6 complex in the cytoplasm. r_0013_6_complex_formation, no gene assigned.
- KLMA 40102 folding -> r 0014 1 complex in the cytoplasm. r_0014_1_complex_formation, no gene assigned.
- KLMA 40220 folding -> r 0014 2 complex in the cytoplasm. r_0014_2_complex_formation, no gene assigned.
- KLMA 80306 folding -> r 0014 3 complex in the cytoplasm. r_0014_3_complex_formation, no gene assigned.
- KLMA 50315 folding -> r 0014 6 complex in the cytoplasm. r_0014_6_complex_formation, no gene assigned.
- KLMA 40220 folding -> r 0015 complex in the cytoplasm. r_0015_complex_formation, no gene assigned.
- KLMA 30203 folding -> r 0016 complex in the cytoplasm. r_0016_complex_formation, no gene assigned.
- KLMA 20604 folding -> r 0017 complex in the cytoplasm. r_0017_complex_formation, no gene assigned.
- KLMA 60075 folding -> r 0018 complex in the cytoplasm. r_0018_complex_formation, no gene assigned.
- KLMA 80051 folding -> r 0019 complex in the cytoplasm. r_0019_complex_formation, no gene assigned.
- KLMA 40125 folding -> r 0020 fwd complex in the cytoplasm. r_0020_fwd_complex_formation, no gene assigned.
- KLMA 40125 folding -> r 0020 rvs complex in the cytoplasm. r_0020_rvs_complex_formation, no gene assigned.
- KLMA 80059 folding -> r 0021 1 fwd complex in the cytoplasm. r_0021_1_fwd_complex_formation, no gene assigned.
- KLMA 80059 folding -> r 0021 1 rvs complex in the cytoplasm. r_0021_1_rvs_complex_formation, no gene assigned.
- KLMA 40218 folding -> r 0021 2 fwd complex in the cytoplasm. r_0021_2_fwd_complex_formation, no gene assigned.
- KLMA 40218 folding -> r 0021 2 rvs complex in the cytoplasm. r_0021_2_rvs_complex_formation, no gene assigned.
- KLMA 20296 folding -> r 0021 3 fwd complex in the cytoplasm. r_0021_3_fwd_complex_formation, no gene assigned.
- KLMA 20296 folding -> r 0021 3 rvs complex in the cytoplasm. r_0021_3_rvs_complex_formation, no gene assigned.
- KLMA 40388 folding -> r 0022 fwd complex in the cytoplasm. r_0022_fwd_complex_formation, no gene assigned.
- KLMA 40388 folding -> r 0022 rvs complex in the cytoplasm. r_0022_rvs_complex_formation, no gene assigned.
- KLMA 10540 folding -> r 0023 fwd complex in the cytoplasm. r_0023_fwd_complex_formation, no gene assigned.
- KLMA 10540 folding -> r 0023 rvs complex in the cytoplasm. r_0023_rvs_complex_formation, no gene assigned.
- KLMA 40124 folding -> r 0024 1 fwd complex in the cytoplasm. r_0024_1_fwd_complex_formation, no gene assigned.
- KLMA 40124 folding -> r 0024 1 rvs complex in the cytoplasm. r_0024_1_rvs_complex_formation, no gene assigned.
- KLMA 20098 folding -> r 0024 2 fwd complex in the cytoplasm. r_0024_2_fwd_complex_formation, no gene assigned.
- KLMA 20098 folding -> r 0024 2 rvs complex in the cytoplasm. r_0024_2_rvs_complex_formation, no gene assigned.
- KLMA 20332 folding -> r 0026 fwd complex in the cytoplasm. r_0026_fwd_complex_formation, no gene assigned.
- KLMA 20332 folding -> r 0026 rvs complex in the cytoplasm. r_0026_rvs_complex_formation, no gene assigned.
- KLMA 60412 folding -> r 0027 complex in the cytoplasm. r_0027_complex_formation, no gene assigned.
- KLMA 30562 folding -> r 0029 1 fwd complex in the cytoplasm. r_0029_1_fwd_complex_formation, no gene assigned.
- KLMA 30562 folding -> r 0029 1 rvs complex in the cytoplasm. r_0029_1_rvs_complex_formation, no gene assigned.
- KLMA 10763 folding -> r 0029 2 fwd complex in the cytoplasm. r_0029_2_fwd_complex_formation, no gene assigned.
- KLMA 10763 folding -> r 0029 2 rvs complex in the cytoplasm. r_0029_2_rvs_complex_formation, no gene assigned.
- KLMA 10763 folding -> r 0030 fwd complex in the cytoplasm. r_0030_fwd_complex_formation, no gene assigned.
- KLMA 10763 folding -> r 0030 rvs complex in the cytoplasm. r_0030_rvs_complex_formation, no gene assigned.
- KLMA 60452 folding -> r 0033 complex in the cytoplasm. r_0033_complex_formation, no gene assigned.
- KLMA 30149 folding -> r 0035 2 complex in the cytoplasm. r_0035_2_complex_formation, no gene assigned.
- KLMA 30149 folding -> r 0036 2 complex in the cytoplasm. r_0036_2_complex_formation, no gene assigned.
- KLMA 40055 folding -> r 0037 3 fwd complex in the cytoplasm. r_0037_3_fwd_complex_formation, no gene assigned.
- KLMA 40055 folding -> r 0037 3 rvs complex in the cytoplasm. r_0037_3_rvs_complex_formation, no gene assigned.
- KLMA 40055 folding -> r 0038 3 fwd complex in the cytoplasm. r_0038_3_fwd_complex_formation, no gene assigned.
- KLMA 40055 folding -> r 0038 3 rvs complex in the cytoplasm. r_0038_3_rvs_complex_formation, no gene assigned.
- KLMA 30149 folding -> r 0049 2 complex in the cytoplasm. r_0049_2_complex_formation, no gene assigned.
- KLMA 30149 folding -> r 0050 2 complex in the cytoplasm. r_0050_2_complex_formation, no gene assigned.
- KLMA 70192 folding -> r 0056 1 complex in the cytoplasm. r_0056_1_complex_formation, no gene assigned.
- KLMA 40524 folding -> r 0057 1 complex in the cytoplasm. r_0057_1_complex_formation, no gene assigned.
- KLMA 60320 folding -> r 0057 2 complex in the cytoplasm. r_0057_2_complex_formation, no gene assigned.
- KLMA 80361 folding -> r 0057 3 complex in the cytoplasm. r_0057_3_complex_formation, no gene assigned.
- KLMA 30099 folding -> r 0060 1 fwd complex in the cytoplasm. r_0060_1_fwd_complex_formation, no gene assigned.
- KLMA 30099 folding -> r 0060 1 rvs complex in the cytoplasm. r_0060_1_rvs_complex_formation, no gene assigned.
- KLMA 80051 folding -> r 0060 2 fwd complex in the cytoplasm. r_0060_2_fwd_complex_formation, no gene assigned.
- KLMA 80051 folding -> r 0060 2 rvs complex in the cytoplasm. r_0060_2_rvs_complex_formation, no gene assigned.
- KLMA 10468 folding -> r 0061 complex in the cytoplasm. r_0061_complex_formation, no gene assigned.
- KLMA 60024 folding -> r 0062 fwd complex in the cytoplasm. r_0062_fwd_complex_formation, no gene assigned.
- KLMA 60024 folding -> r 0062 rvs complex in the cytoplasm. r_0062_rvs_complex_formation, no gene assigned.
- KLMA 80302 folding -> r 0063 fwd complex in the cytoplasm. r_0063_fwd_complex_formation, no gene assigned.
- KLMA 80302 folding -> r 0063 rvs complex in the cytoplasm. r_0063_rvs_complex_formation, no gene assigned.
- KLMA 60382 folding -> r 0064 complex in the cytoplasm. r_0064_complex_formation, no gene assigned.
- KLMA 30634 folding -> r 0065 fwd complex in the cytoplasm. r_0065_fwd_complex_formation, no gene assigned.
- KLMA 30634 folding -> r 0065 rvs complex in the cytoplasm. r_0065_rvs_complex_formation, no gene assigned.
- KLMA 80302 folding -> r 0066 fwd complex in the cytoplasm. r_0066_fwd_complex_formation, no gene assigned.
- KLMA 80302 folding -> r 0066 rvs complex in the cytoplasm. r_0066_rvs_complex_formation, no gene assigned.
- KLMA 70192 folding -> r 0067 1 complex in the cytoplasm. r_0067_1_complex_formation, no gene assigned.
- KLMA 50631 folding -> r 0068 complex in the cytoplasm. r_0068_complex_formation, no gene assigned.
- KLMA 10742 folding -> r 0070 4 fwd complex in the cytoplasm. r_0070_4_fwd_complex_formation, no gene assigned.
- KLMA 10742 folding -> r 0070 4 rvs complex in the cytoplasm. r_0070_4_rvs_complex_formation, no gene assigned.
- KLMA 20672 folding -> r 0070 5 fwd complex in the cytoplasm. r_0070_5_fwd_complex_formation, no gene assigned.
- KLMA 20672 folding -> r 0070 5 rvs complex in the cytoplasm. r_0070_5_rvs_complex_formation, no gene assigned.
- KLMA 60317 folding -> r 0071 complex in the cytoplasm. r_0071_complex_formation, no gene assigned.
- KLMA 10683 folding -> r 0072 fwd complex in the cytoplasm. r_0072_fwd_complex_formation, no gene assigned.
- KLMA 10683 folding -> r 0072 rvs complex in the cytoplasm. r_0072_rvs_complex_formation, no gene assigned.
- KLMA 80066 folding -> r 0073 complex in the cytoplasm. r_0073_complex_formation, no gene assigned.
- KLMA 70044 folding -> r 0074 fwd complex in the cytoplasm. r_0074_fwd_complex_formation, no gene assigned.
- KLMA 70044 folding -> r 0074 rvs complex in the cytoplasm. r_0074_rvs_complex_formation, no gene assigned.
- KLMA 50296 folding -> r 0075 fwd complex in the cytoplasm. r_0075_fwd_complex_formation, no gene assigned.
- KLMA 50296 folding -> r 0075 rvs complex in the cytoplasm. r_0075_rvs_complex_formation, no gene assigned.
- KLMA 30577 folding -> r 0076 1 complex in the cytoplasm. r_0076_1_complex_formation, no gene assigned.
- KLMA 40310 folding -> r 0076 2 complex in the cytoplasm. r_0076_2_complex_formation, no gene assigned.
- KLMA 70044 folding -> r 0077 fwd complex in the cytoplasm. r_0077_fwd_complex_formation, no gene assigned.
- KLMA 70044 folding -> r 0077 rvs complex in the cytoplasm. r_0077_rvs_complex_formation, no gene assigned.
- KLMA 70044 folding -> r 0078 fwd complex in the cytoplasm. r_0078_fwd_complex_formation, no gene assigned.
- KLMA 70044 folding -> r 0078 rvs complex in the cytoplasm. r_0078_rvs_complex_formation, no gene assigned.
- KLMA 40133 folding -> r 0079 complex in the cytoplasm. r_0079_complex_formation, no gene assigned.
- KLMA 40388 folding -> r 0080 fwd complex in the cytoplasm. r_0080_fwd_complex_formation, no gene assigned.
- KLMA 40388 folding -> r 0080 rvs complex in the cytoplasm. r_0080_rvs_complex_formation, no gene assigned.
- KLMA 60412 folding -> r 0081 complex in the cytoplasm. r_0081_complex_formation, no gene assigned.
- KLMA 70044 folding -> r 0082 fwd complex in the cytoplasm. r_0082_fwd_complex_formation, no gene assigned.
- KLMA 70044 folding -> r 0082 rvs complex in the cytoplasm. r_0082_rvs_complex_formation, no gene assigned.
- KLMA 70082 folding -> r 0083 complex in the cytoplasm. r_0083_complex_formation, no gene assigned.
- KLMA 60412 folding -> r 0084 complex in the cytoplasm. r_0084_complex_formation, no gene assigned.
- KLMA 70034 folding -> r 0085 fwd complex in the cytoplasm. r_0085_fwd_complex_formation, no gene assigned.
- KLMA 70034 folding -> r 0085 rvs complex in the cytoplasm. r_0085_rvs_complex_formation, no gene assigned.
- KLMA 50384 folding -> r 0086 fwd complex in the cytoplasm. r_0086_fwd_complex_formation, no gene assigned.
- KLMA 50384 folding -> r 0086 rvs complex in the cytoplasm. r_0086_rvs_complex_formation, no gene assigned.
- KLMA 30086 folding -> r 0087 fwd complex in the cytoplasm. r_0087_fwd_complex_formation, no gene assigned.
- KLMA 30086 folding -> r 0087 rvs complex in the cytoplasm. r_0087_rvs_complex_formation, no gene assigned.
- KLMA 50258 folding -> r 0088 1 complex in the cytoplasm. r_0088_1_complex_formation, no gene assigned.
- KLMA 50193 folding -> r 0088 2 complex in the cytoplasm. r_0088_2_complex_formation, no gene assigned.
- KLMA 50193 folding -> r 0089 1 complex in the cytoplasm. r_0089_1_complex_formation, no gene assigned.
- KLMA 80153 folding -> r 0089 2 complex in the cytoplasm. r_0089_2_complex_formation, no gene assigned.
- KLMA 70159 folding -> r 0089 3 complex in the cytoplasm. r_0089_3_complex_formation, no gene assigned.
- KLMA 70044 folding -> r 0091 fwd complex in the cytoplasm. r_0091_fwd_complex_formation, no gene assigned.
- KLMA 70044 folding -> r 0091 rvs complex in the cytoplasm. r_0091_rvs_complex_formation, no gene assigned.
- KLMA 20332 folding -> r 0092 fwd complex in the cytoplasm. r_0092_fwd_complex_formation, no gene assigned.
- KLMA 20332 folding -> r 0092 rvs complex in the cytoplasm. r_0092_rvs_complex_formation, no gene assigned.
- KLMA 20331 folding -> r 0093 fwd complex in the cytoplasm. r_0093_fwd_complex_formation, no gene assigned.
- KLMA 20331 folding -> r 0093 rvs complex in the cytoplasm. r_0093_rvs_complex_formation, no gene assigned.
- KLMA 20333 folding -> r 0094 complex in the cytoplasm. r_0094_complex_formation, no gene assigned.
- KLMA 30009 folding -> r 0095 complex in the cytoplasm. r_0095_complex_formation, no gene assigned.
- KLMA 20050 folding -> r 0101 complex in the cytoplasm. r_0101_complex_formation, no gene assigned.
- KLMA 40472 folding -> r 0102 fwd complex in the cytoplasm. r_0102_fwd_complex_formation, no gene assigned.
- KLMA 40472 folding -> r 0102 rvs complex in the cytoplasm. r_0102_rvs_complex_formation, no gene assigned.
- KLMA 30011 folding -> r 0103 complex in the cytoplasm. r_0103_complex_formation, no gene assigned.
- KLMA 30011 folding -> r 0104 complex in the cytoplasm. r_0104_complex_formation, no gene assigned.
- KLMA 80317 folding -> r 0106 1 complex in the cytoplasm. r_0106_1_complex_formation, no gene assigned.
- KLMA 20023 folding -> r 0106 2 complex in the cytoplasm. r_0106_2_complex_formation, no gene assigned.
- KLMA 20074 folding -> r 0106 3 complex in the cytoplasm. r_0106_3_complex_formation, no gene assigned.
- KLMA 20023 folding -> r 0107 complex in the cytoplasm. r_0107_complex_formation, no gene assigned.
- KLMA 60412 folding -> r 0108 complex in the cytoplasm. r_0108_complex_formation, no gene assigned.
- KLMA 80317 folding -> r 0109 1 complex in the cytoplasm. r_0109_1_complex_formation, no gene assigned.
- KLMA 20023 folding -> r 0109 2 complex in the cytoplasm. r_0109_2_complex_formation, no gene assigned.
- KLMA 20074 folding -> r 0109 3 complex in the cytoplasm. r_0109_3_complex_formation, no gene assigned.
- KLMA 30370 folding -> r 0110 complex in the cytoplasm. r_0110_complex_formation, no gene assigned.
- KLMA 40105 folding -> r 0111 3 complex in the cytoplasm. r_0111_3_complex_formation, no gene assigned.
- KLMA 20643 folding -> r 0114 complex in the cytoplasm. r_0114_complex_formation, no gene assigned.
- KLMA 20332 folding -> r 0115 fwd complex in the cytoplasm. r_0115_fwd_complex_formation, no gene assigned.
- KLMA 20332 folding -> r 0115 rvs complex in the cytoplasm. r_0115_rvs_complex_formation, no gene assigned.
- KLMA 60412 folding -> r 0117 complex in the cytoplasm. r_0117_complex_formation, no gene assigned.
- KLMA 20768 folding -> r 0118 complex in the cytoplasm. r_0118_complex_formation, no gene assigned.
- KLMA 80026 folding -> r 0119 fwd complex in the cytoplasm. r_0119_fwd_complex_formation, no gene assigned.
- KLMA 80026 folding -> r 0119 rvs complex in the cytoplasm. r_0119_rvs_complex_formation, no gene assigned.
- KLMA 60481 folding -> r 0124 complex in the cytoplasm. r_0124_complex_formation, no gene assigned.
- KLMA 20042 folding -> r 0128 complex in the cytoplasm. r_0128_complex_formation, no gene assigned.
- KLMA 30018 folding -> r 0133 1 fwd complex in the cytoplasm. r_0133_1_fwd_complex_formation, no gene assigned.
- KLMA 30018 folding -> r 0133 1 rvs complex in the cytoplasm. r_0133_1_rvs_complex_formation, no gene assigned.
- KLMA 60481 folding -> r 0133 2 fwd complex in the cytoplasm. r_0133_2_fwd_complex_formation, no gene assigned.
- KLMA 60481 folding -> r 0133 2 rvs complex in the cytoplasm. r_0133_2_rvs_complex_formation, no gene assigned.
- KLMA 50419 folding -> r 0134 2 complex in the cytoplasm. r_0134_2_complex_formation, no gene assigned.
- KLMA 70179 folding -> r 0135 complex in the cytoplasm. r_0135_complex_formation, no gene assigned.
- KLMA 70179 folding -> r 0136 1 fwd complex in the cytoplasm. r_0136_1_fwd_complex_formation, no gene assigned.